One subsystem of Mus musculus (SchroederLabWSU/ecMMU1868-TPS), a genome-scale metabolic model of Mus musculus: 66 reactions and 31 genes.

- ATP + L-Fucose + 6.09803 prot_A0A1D5RMI1 → ADP + L-Fucose 1-Phosphate + H+ in the cytoplasm. Fucokinase (EC 2.7.1.52), encoded by Fcsk.
- L-Fucose 1-Phosphate + GTP + H+ + 5.04336 prot_G5E8F4 → Guanosine-5'-Diphosphate-L-Fucose + Diphosphate in the cytoplasm. Fucose-1-phosphate guanylyltransferase (EC 2.7.7.30), encoded by Fpgt.
- Guanosine-5'-Diphosphate-L-Fucose + Diphosphate + 5.04336 prot_G5E8F4 → L-Fucose 1-Phosphate + GTP + H+ in the cytoplasm. Fucose-1-phosphate guanylyltransferase (reversible) (EC 2.7.7.30), encoded by Fpgt.
- L-Fucose 1-Phosphate + GTP + H+ + 160720 prot_Q5GIG6 → Guanosine-5'-Diphosphate-L-Fucose + Diphosphate in the cytoplasm. Fucose-1-phosphate guanylyltransferase (EC 2.7.7.30), encoded by Tnni3k.
- Guanosine-5'-Diphosphate-L-Fucose + Diphosphate + 160720 prot_Q5GIG6 → L-Fucose 1-Phosphate + GTP + H+ in the cytoplasm. Fucose-1-phosphate guanylyltransferase (reversible) (EC 2.7.7.30), encoded by Tnni3k.
- GTP + H+ + D-Mannose 1-Phosphate + 698.425 prot_A0A087WPV7 → Guanosine-Diphosphate-Alpha-D-Mannose + Diphosphate in the cytoplasm. Mannose 1 phosphate guanylyltransferase (EC 2.7.7.13), encoded by Gmppa.
- Guanosine-Diphosphate-Alpha-D-Mannose + 0.155481 prot_J3QMC6 → Guanosine-5'-Diphosphate-4-Dehydro-6-Deoxy-Alpha-D-Mannose + H2O in the cytoplasm. GDP-D-mannose dehydratase (EC 4.2.1.47), encoded by Gmds.
- Guanosine-5'-Diphosphate-4-Dehydro-6-Deoxy-Alpha-D-Mannose + H+ + NADPH + 13.2881 prot_P23591 → Guanosine-5'-Diphosphate-L-Fucose + NADP+ in the cytoplasm. GDP-L-fucose synthase (EC 1.1.1.271), encoded by Gfus.
- GTP + H+ + D-Mannose 1-Phosphate + 0.0566006 prot_Q8BTZ7 → Guanosine-Diphosphate-Alpha-D-Mannose + Diphosphate in the cytoplasm. Mannose 1 phosphate guanylyltransferase (EC 2.7.7.13), encoded by Gmppb.
- ATP + D-Mannose + 18.1358 prot_B4YB29 → ADP + H+ + D-Mannose 6-Phosphate in the cytoplasm. Hexokinase (D-mannose:ATP) (EC 2.7.1.1, 2.7.1.7), encoded by Hk1.
- D-Mannose 6-Phosphate + 0.000158445 prot_F6Q3K8 → D-Fructose 6-Phosphate in the cytoplasm. Mannose-6-phosphate isomerase (EC 5.3.1.8), encoded by Mpi.
- D-Fructose 6-Phosphate + 0.0264638 prot_F6Q3K8 → D-Mannose 6-Phosphate in the cytoplasm. Mannose-6-phosphate isomerase (reversible) (EC 5.3.1.8), encoded by Mpi.
- D-Mannose 6-Phosphate + 1.60934 prot_A0A2R8W6J8 → D-Mannose 1-Phosphate in the cytoplasm. Phosphomannomutase (reversible) (EC 5.4.2.8), encoded by Pmm1.
- GDP + H+ + D-Mannose 1-Phosphate + 550.523 prot_A0A087WPV7 → Guanosine-Diphosphate-Alpha-D-Mannose + Orthophosphate in the cytoplasm. Mannose-1-phosphate guanylyltransferase (GDP) (EC 2.7.7.22), encoded by Gmppa.
- GDP + H+ + D-Mannose 1-Phosphate + 0.0566006 prot_Q8BTZ7 → Guanosine-Diphosphate-Alpha-D-Mannose + Orthophosphate in the cytoplasm. Mannose-1-phosphate guanylyltransferase (GDP) (EC 2.7.7.22), encoded by Gmppb.
- D-Mannose 1-Phosphate + 1.60934 prot_A0A2R8W6J8 → D-Mannose 6-Phosphate in the cytoplasm. Phosphomannomutase (EC 5.4.2.8), encoded by Pmm1.
- D-Mannose 6-Phosphate + 2.18363 prot_A2CEK3 → D-Mannose 1-Phosphate in the cytoplasm. Phosphomannomutase (reversible) (EC 5.4.2.8), encoded by Pgm2.
- D-Mannose 1-Phosphate + 1.92241 prot_A2CEK3 → D-Mannose 6-Phosphate in the cytoplasm. Phosphomannomutase (EC 5.4.2.8), encoded by Pgm2.
- D-Mannose 6-Phosphate + 1.74602 prot_Q545N8 → D-Mannose 1-Phosphate in the cytoplasm. Phosphomannomutase (reversible) (EC 5.4.2.8), encoded by Pmm2.
- D-Mannose 1-Phosphate + 1.74602 prot_Q545N8 → D-Mannose 6-Phosphate in the cytoplasm. Phosphomannomutase (EC 5.4.2.8), encoded by Pmm2.
- ATP + D-Fructose 6-Phosphate + 0.114843 prot_Q8BX50 → ADP + Beta-D-Fructofuranose 2,6-Bisphosphate + H+ in the cytoplasm. 6 phosphofructo 2 kinase (EC 2.7.1.105), encoded by Pfkfb4.
- Beta-D-Fructofuranose 2,6-Bisphosphate + H2O + 0.223131 prot_P35846 → D-Fructose 6-Phosphate + Orthophosphate in the cytoplasm. Fructose 2 6 bisphosphate 2 phosphatase (EC 3.1.3.46), encoded by Fbp1.
- ATP + D-Fructose 6-Phosphate + 7.2313 prot_A2AFM8 → ADP + Beta-D-Fructofuranose 2,6-Bisphosphate + H+ in the cytoplasm. 6 phosphofructo 2 kinase (EC 2.7.1.105), encoded by Pfkfb1.
- Beta-D-Fructofuranose 2,6-Bisphosphate + H2O + 13.6167 prot_Q8BX50 → D-Fructose 6-Phosphate + Orthophosphate in the cytoplasm. Fructose 2 6 bisphosphate 2 phosphatase (EC 3.1.3.46), encoded by Pfkfb4.
- ATP + D-Fructose 6-Phosphate + 0.063695 prot_Q3UU45 → ADP + Beta-D-Fructofuranose 2,6-Bisphosphate + H+ in the cytoplasm. 6 phosphofructo 2 kinase (EC 2.7.1.105), encoded by Pfkfb3.
- Beta-D-Fructofuranose 2,6-Bisphosphate + H2O + 7.19482 prot_A2AFM8 → D-Fructose 6-Phosphate + Orthophosphate in the cytoplasm. Fructose 2 6 bisphosphate 2 phosphatase (EC 3.1.3.46), encoded by Pfkfb1.
- ATP + D-Fructose 6-Phosphate + 0.322594 prot_A0A087WRG0 → ADP + Beta-D-Fructofuranose 2,6-Bisphosphate + H+ in the cytoplasm. 6 phosphofructo 2 kinase (EC 2.7.1.105), encoded by Pfkfb2.
- Beta-D-Fructofuranose 2,6-Bisphosphate + H2O + 7.5522 prot_Q3UU45 → D-Fructose 6-Phosphate + Orthophosphate in the cytoplasm. Fructose 2 6 bisphosphate 2 phosphatase (EC 3.1.3.46), encoded by Pfkfb3.
- D-Fructose 6-Phosphate + 1.58074 prot_P12382 + Uridine-5'-TrIphosphate → D-Fructose 1,6-Bisphosphate + H+ + Uridine Diphosphate in the cytoplasm. UTP:D-fructose-6-phosphate 1-phosphotransferase EC:2.7.1.11, encoded by Pfkl.
- Beta-D-Fructofuranose 2,6-Bisphosphate + H2O + 38.2494 prot_A0A087WRG0 → D-Fructose 6-Phosphate + Orthophosphate in the cytoplasm. Fructose 2 6 bisphosphate 2 phosphatase (EC 3.1.3.46), encoded by Pfkfb2.
- Beta-D-Fructofuranose 2,6-Bisphosphate + H2O + 0.82203 prot_Q05685 → D-Fructose 6-Phosphate + Orthophosphate in the cytoplasm. Fructose 2 6 bisphosphate 2 phosphatase (EC 3.1.3.46), encoded by Fbp2.
- ATP + D-Mannose + 0.00271084 prot_Q6LE83 → ADP + H+ + D-Mannose 6-Phosphate in the cytoplasm. Hexokinase (D-mannose:ATP) (EC 2.7.1.1, 2.7.1.7), encoded by Gck.
- ATP + D-Mannose + 0.00170162 prot_E9Q9M6 → ADP + H+ + D-Mannose 6-Phosphate in the cytoplasm. Hexokinase (D-mannose:ATP) (EC 2.7.1.1, 2.7.1.7), encoded by Hk2.
- ATP + D-Mannose + 0.0120294 prot_D3Z2E4 → ADP + H+ + D-Mannose 6-Phosphate in the cytoplasm. Hexokinase (D-mannose:ATP) (EC 2.7.1.1, 2.7.1.7), encoded by Hk3.
- ATP + D-Mannose + 2.34754 prot_Q91W97 → ADP + H+ + D-Mannose 6-Phosphate in the cytoplasm. Hexokinase (D-mannose:ATP) (EC 2.7.1.1, 2.7.1.7), encoded by Hkdc1.
- Iinosine-5'-Triphosphate + D-Mannose + 18.1358 prot_B4YB29 → H+ + Inosine-5'-Diphosphate + D-Mannose 6-Phosphate in the cytoplasm. Glycolysis / Glyconeogenesis EC:2.7.1.1, encoded by Hk1.
- Iinosine-5'-Triphosphate + D-Mannose + 0.00170162 prot_E9Q9M6 → H+ + Inosine-5'-Diphosphate + D-Mannose 6-Phosphate in the cytoplasm. Glycolysis / Glyconeogenesis EC:2.7.1.1, encoded by Hk2.
- Iinosine-5'-Triphosphate + D-Mannose + 0.0120294 prot_D3Z2E4 → H+ + Inosine-5'-Diphosphate + D-Mannose 6-Phosphate in the cytoplasm. Glycolysis / Glyconeogenesis EC:2.7.1.1, encoded by Hk3.
- Deoxyadenosine Triphosphate + D-Mannose + 18.1358 prot_B4YB29 → Deoxyadenosine Diphosphate + H+ + D-Mannose 6-Phosphate in the cytoplasm. Glycolysis / Glyconeogenesis EC:2.7.1.1, encoded by Hk1.
- Deoxyadenosine Triphosphate + D-Mannose + 0.00170162 prot_E9Q9M6 → Deoxyadenosine Diphosphate + H+ + D-Mannose 6-Phosphate in the cytoplasm. Glycolysis / Glyconeogenesis EC:2.7.1.1, encoded by Hk2.
- Deoxyadenosine Triphosphate + D-Mannose + 0.0114455 prot_D3Z2E4 → Deoxyadenosine Diphosphate + H+ + D-Mannose 6-Phosphate in the cytoplasm. Glycolysis / Glyconeogenesis EC:2.7.1.1, encoded by Hk3.
- D-Fructose 1-Phosphate + 2.0614 prot_A6ZI44 → Dihydroxyacetone Phosphate + D-Glyceraldehyde in the cytoplasm. D Fructose 1 phosphate D glyceraldehyde 3 phosphate lyase (EC 4.1.2.13), encoded by Aldoa.
- Dihydroxyacetone Phosphate + D-Glyceraldehyde + 6266.67 prot_A6ZI44 → D-Fructose 1-Phosphate in the cytoplasm. D Fructose 1 phosphate D glyceraldehyde 3 phosphate lyase (reversible) (EC 4.1.2.13), encoded by Aldoa.
- D-Fructose 1-Phosphate + 1.8056 prot_Q3TJ66 → Dihydroxyacetone Phosphate + D-Glyceraldehyde in the cytoplasm. D Fructose 1 phosphate D glyceraldehyde 3 phosphate lyase (EC 4.1.2.13), encoded by Aldob.
- Dihydroxyacetone Phosphate + D-Glyceraldehyde + 5489.03 prot_Q3TJ66 → D-Fructose 1-Phosphate in the cytoplasm. D Fructose 1 phosphate D glyceraldehyde 3 phosphate lyase (reversible) (EC 4.1.2.13), encoded by Aldob.
- D-Fructose 1-Phosphate + 1.79984 prot_P05063 → Dihydroxyacetone Phosphate + D-Glyceraldehyde in the cytoplasm. D Fructose 1 phosphate D glyceraldehyde 3 phosphate lyase (EC 4.1.2.13), encoded by Aldoc.
- Dihydroxyacetone Phosphate + D-Glyceraldehyde + 5471.53 prot_P05063 → D-Fructose 1-Phosphate in the cytoplasm. D Fructose 1 phosphate D glyceraldehyde 3 phosphate lyase (reversible) (EC 4.1.2.13), encoded by Aldoc.
- ATP + D-Glyceraldehyde + 0.910841 prot_standard → ADP + Glyceraldehyde 3-Phosphate + H+ in the cytoplasm. Triokinase (EC 2.7.1.28), no gene assigned.
- ATP + D-Fructose + 0.00271084 prot_Q6LE83 → ADP + D-Fructose 6-Phosphate + H+ in the cytoplasm. Hexokinase (D-fructose:ATP) (EC 2.7.1.1, 2.7.1.4), encoded by Gck.
- ATP + D-Fructose + 35.5864 prot_B4YB29 → ADP + D-Fructose 6-Phosphate + H+ in the cytoplasm. Hexokinase (D-fructose:ATP) (EC 2.7.1.1, 2.7.1.4), encoded by Hk1.
- ATP + D-Fructose + 0.00508517 prot_D3Z2E4 → ADP + D-Fructose 6-Phosphate + H+ in the cytoplasm. Hexokinase (D-fructose:ATP) (EC 2.7.1.1, 2.7.1.4), encoded by Hk3.
- ATP + D-Fructose + 0.000696546 prot_E9Q9M6 → ADP + D-Fructose 6-Phosphate + H+ in the cytoplasm. Hexokinase (D-fructose:ATP) (EC 2.7.1.1, 2.7.1.4), encoded by Hk2.
- ATP + D-Fructose + 7.69791 prot_Q91W97 → ADP + D-Fructose 6-Phosphate + H+ in the cytoplasm. Hexokinase (D-fructose:ATP) (EC 2.7.1.1, 2.7.1.4), encoded by Hkdc1.
- ATP + D-Fructose + 1.31337 prot_Q9CPP1 → ADP + D-Fructose 1-Phosphate + H+ in the cytoplasm. Ketohexokinase (EC 2.7.1.3), encoded by Khk.
- NAD+ + 0.910841 prot_standard + D-Sorbitol → D-Glucose + H+ + NADH in the cytoplasm. Aldehyde Reductase (EC 1.1.1.21), no gene assigned.
- D-Glucose + H+ + NADH + 0.910841 prot_standard → NAD+ + D-Sorbitol in the cytoplasm. Aldehyde Reductase (reversible) (EC 1.1.1.21), no gene assigned.
- NAD+ + 0.0209975 prot_Q64442 + D-Sorbitol → D-Fructose + H+ + NADH in the cytoplasm. D sorbitol dehydrogenase  D fructose producing (EC 1.1.1.14, 1.1.1.15), encoded by Sord.
- D-Fructose + Iinosine-5'-Triphosphate + 35.5864 prot_B4YB29 → D-Fructose 6-Phosphate + H+ + Inosine-5'-Diphosphate in the cytoplasm. Glycolysis / Glyconeogenesis EC:2.7.1.1, encoded by Hk1.
- D-Fructose + Iinosine-5'-Triphosphate + 0.000696546 prot_E9Q9M6 → D-Fructose 6-Phosphate + H+ + Inosine-5'-Diphosphate in the cytoplasm. Glycolysis / Glyconeogenesis EC:2.7.1.1, encoded by Hk2.
- D-Fructose + Iinosine-5'-Triphosphate + 0.00508517 prot_D3Z2E4 → D-Fructose 6-Phosphate + H+ + Inosine-5'-Diphosphate in the cytoplasm. Glycolysis / Glyconeogenesis EC:2.7.1.1, encoded by Hk3.
- Deoxyadenosine Triphosphate + D-Fructose + 35.5864 prot_B4YB29 → Deoxyadenosine Diphosphate + D-Fructose 6-Phosphate + H+ in the cytoplasm. Glycolysis / Glyconeogenesis EC:2.7.1.1, encoded by Hk1.
- Deoxyadenosine Triphosphate + D-Fructose + 0.000696546 prot_E9Q9M6 → Deoxyadenosine Diphosphate + D-Fructose 6-Phosphate + H+ in the cytoplasm. Glycolysis / Glyconeogenesis EC:2.7.1.1, encoded by Hk2.
- Deoxyadenosine Triphosphate + D-Fructose + 0.00508517 prot_D3Z2E4 → Deoxyadenosine Diphosphate + D-Fructose 6-Phosphate + H+ in the cytoplasm. Glycolysis / Glyconeogenesis EC:2.7.1.1, encoded by Hk3.
- D-Glucose + H+ + NADPH + 7.83465 prot_Q8CG76 → NADP+ + D-Sorbitol in the cytoplasm. D sorbitol reductase (EC 1.1.1.19, 1.1.1.2, 1.1.1.21, 1.1.1.72), encoded by Akr7a5.
- D-Glucose + H+ + NADPH + 0.379509 prot_Q3UJW9 → NADP+ + D-Sorbitol in the cytoplasm. D sorbitol reductase (EC 1.1.1.19, 1.1.1.2, 1.1.1.21, 1.1.1.72), encoded by Akr1a1.
- D-Glucose + H+ + NADPH + 0.0787743 prot_P45376 → NADP+ + D-Sorbitol in the cytoplasm. D sorbitol reductase (EC 1.1.1.19, 1.1.1.2, 1.1.1.21, 1.1.1.72), encoded by Akr1b1.

Genes: Fpgt, Tnni3k, Aldoa, Aldob, Aldoc, Fbp1, Pfkfb4, Pfkfb1, Pfkfb3, Pfkfb2, Fbp2, Fcsk, Gfus, Gmds, Hk1, Gck, Hk2, Hk3, Hkdc1, Khk, Gmppa, Gmppb, Mpi, Pmm1, Pgm2, Pmm2, Sord, Akr7a5, Akr1a1, Akr1b1, Pfkl

Subsystem: Fructose and mannose metabolism